n-Phenylalkanoic acid degradation in Pseudomonas aeruginosa PAO1
Subsystem of Pseudomonas aeruginosa PAO1 SEED model (ModelSEED/ProjectNotebooks), a genome-scale metabolic model of Pseudomonas aeruginosa PAO1. It holds 8 reactions and 14 genes.

1. Hexanoyl-CoA:acetyl-CoA C-acyltransferase, EC 2.3.1.16
   Acetyl-CoA + Hexanoyl-CoA ⇌ CoA + 3-Oxooctanoyl-CoA  (cytosol)
   Genes: peg.1737 or peg.2001 or peg.2940 or peg.3013 or peg.3454 or peg.3924 or peg.4783

2. Lauroyl-CoA:acetyl-CoA C-acyltransferase, EC 2.3.1.16
   Acetyl-CoA + Lauroyl-CoA ⇌ CoA + 3-Oxotetradecanoyl-CoA  (cytosol)
   Genes: peg.1737 or peg.2001 or peg.2940 or peg.3013 or peg.3454 or peg.3924 or peg.4783

3. Palmitate:CoA ligase (AMP-forming), EC 6.2.1.3
   ATP + CoA + H+ + Palmitate → PPi + AMP + Palmitoyl-CoA  (cytosol)
   Genes: peg.1618 or peg.2557 or (peg.3299 and peg.3300) or peg.3859

4. myristoyl-CoA:acetylCoA C-myristoyltransferase, EC 2.3.1.16
   Acetyl-CoA + Myristoyl-CoA ⇌ CoA + 3-Oxopalmitoyl-CoA  (cytosol)
   Genes: peg.1737 or peg.2001 or peg.2940 or peg.3013 or peg.3454 or peg.3924 or peg.4783

5. Acetyl-CoA:acetyl-CoA C-acetyltransferase, EC 2.3.1.9
   Acetyl-CoA + Butyryl-CoA ⇌ CoA + 3-Oxohexanoyl-CoA  (cytosol)
   Genes: peg.1737 or peg.2001 or peg.2553 or peg.2940 or peg.3013 or peg.3454 or peg.3589 or peg.3924 or peg.4783

6. Decanoyl-CoA:acetyl-CoA C-acyltransferase, EC 2.3.1.16
   Acetyl-CoA + Decanoyl-CoA ⇌ CoA + 3-Oxododecanoyl-CoA  (cytosol)
   Genes: peg.1737 or peg.2001 or peg.2940 or peg.3013 or peg.3454 or peg.3924 or peg.4783

7. Acetyl-CoA:acetyl-CoA C-acetyltransferase, EC 2.3.1.9
   2 Acetyl-CoA ⇌ CoA + Acetoacetyl-CoA  (cytosol)
   Genes: peg.1737 or peg.2001 or peg.2553 or peg.2940 or peg.3013 or peg.3454 or peg.3589 or peg.3924 or peg.4783

8. Octanoyl-CoA:acetyl-CoA C-acyltransferase, EC 2.3.1.16
   Acetyl-CoA + Octanoyl-CoA ⇌ CoA + 3-Oxodecanoyl-CoA  (cytosol)
   Genes: peg.1737 or peg.2001 or peg.2940 or peg.3013 or peg.3454 or peg.3924 or peg.4783

Genes: peg.1737, peg.2001, peg.2940, peg.3013, peg.3454, peg.3924, peg.4783, peg.1618, peg.2557, peg.3299, peg.3300, peg.3859, peg.2553, peg.3589